Cyanoamino acid metabolism in Pseudocoprococcus catus
Subsystem of 116085.174 (emmamglass/ProbioticsAndWomensHealth), a genome-scale metabolic model of Pseudocoprococcus catus. It holds 5 reactions and 4 genes.
The model file names no subsystems; reactions are grouped by the subsystem or pathway that their identifiers have in BiGG, VMH, KEGG or MetaCyc, so a group may be only a fragment of its pathway.
The model names genes by KEGG entries, such as cct:CC1_11030. These are probably homologs, not this organism's own genes.

reaction | equation | compartment | EC | gene rule | PMID
(5-Glutamyl)-peptide:amino-acid 5-glutamyltransferase | L-3-Cyanoalanine + L-Glutamate ⇌ gamma-Glutamyl-beta-cyanoalanine + H2O | cytosol | 2.3.2.2 | cct:CC1_11030 or hpaz:K756_11830 | -
(R)-Prunasin beta-D-glucohydrolase | H2O + (R)-Prunasin ⇌ Mandelonitrile + ALPHA-D-GLUCOSE | cytosol | 3.2.1.118 | psab:PSAB_15045 | -
amygdalin beta-glucosidase | (R)-Prunasin + ALPHA-D-GLUCOSE ⇌ (R)-Amygdalin + H2O | cytosol | 3.2.1.117 | psab:PSAB_15045 | -
alpha-Aminopropiononitrile aminohydrolase | alpha-Aminopropiononitrile + 2 H2O + H+ ⇌ NH3 + D-Alanine | cytosol | 3.5.5.1 | ges:VT84_22790 | -
gamma-Amino-gamma-cyanobutanoate aminohydrolase | 4-Amino-4-cyanobutanoic acid + 2 H2O ⇌ NH3 + D-Glutamate | cytosol | 3.5.5.1 | ges:VT84_22790 | -